One subsystem of ecoli_k12-draft (kshitijtandon/fisabio-gapseq-workshop), a genome-scale metabolic model of an organism or community that the file does not name: 4 reactions and 11 genes.

- NAD + L-Malate => CO2 + Pyruvate + NADH in the cytosol. (S)-malate:NAD+ oxidoreductase (decarboxylating) (EC 1.1.1.38), encoded by NP_415996.2.
- H+ + Oxaloacetate => CO2 + Pyruvate in the cytosol. oxaloacetate carboxy-lyase (pyruvate-forming) (EC 1.1.1.38), encoded by NP_416364.1 or NP_415996.2 or NP_416958.1.
- H2O + NADP + Acetaldehyde => 2 H+ + NADPH + Acetate in the cytosol. Acetaldehyde:NADP+ oxidoreductase (EC 1.2.1.4), encoded by NP_414846.1 or NP_415816.1 or NP_415903.4 or NP_415933.1 or NP_415961.1 or NP_416042.2 or NP_417147.1 or NP_418045.4.
- H2O + NADP + 6-Oxohexanoate <=> 2 H+ + NADPH + Adipate in the cytosol. 6-Oxohexanoate:NADP oxidoreductase (EC 1.2.1.4), encoded by NP_414846.1 or NP_415816.1 or NP_415903.4 or NP_415933.1 or NP_415961.1 or NP_416042.2 or NP_417147.1 or NP_418045.4.

Genes: NP_415996.2, NP_416364.1, NP_416958.1, NP_414846.1, NP_415816.1, NP_415903.4, NP_415933.1, NP_415961.1, NP_416042.2, NP_417147.1, NP_418045.4

Subsystem: L-carnitine degradation III